Glycine, serine and threonine metabolism in Alicycliphilus denitrificans (strain JCM 14587 / BC)
Subsystem of Path2Models BMID000000140473, a genome-scale metabolic model of Alicycliphilus denitrificans (strain JCM 14587 / BC). It holds 36 reactions and 71 genes.
The model assigns no subsystems; reactions are grouped by the KEGG pathway of their KEGG reaction, so a group may be only a fragment of its pathway. Arrows are two-way because the pipeline did not curate directions.

reaction | equation | compartment | EC | gene rule | PMID
ATP:L-aspartate 4-phosphotransferase | ATP + L-aspartate(1-) <=> 4-phosphonato-L-aspartic acid(2-) + ADP | intracellular | 2.7.2.4 | Alide_2123 or MetaCyc_GHGY_2154_MONOMER | -
L-Aspartate-4-semialdehyde:NADP+ oxidoreductase (phosphorylating) | H(+) + 4-phosphonato-L-aspartic acid(2-) + NADPH <=> L-aspartate 4-semialdehyde + NADP(+) + phosphate | intracellular | 1.2.1.11 | Alide_3143 or MetaCyc_GHGY_3192_MONOMER | -
L-Homoserine:NAD+ oxidoreductase | H(+) + NADH(2-) + L-aspartate 4-semialdehyde <=> L-homoserine zwitterion + NAD(+) | intracellular | 1.1.1.3 | Alide_0015 or Alide_3272 | -
ATP:L-homoserine O-phosphotransferase | H(+) + O-phosphonato-L-homoserine(2-) + ADP <=> ATP + L-homoserine zwitterion | intracellular | 2.7.1.39 | Alide_1291 or MetaCyc_GHGY_1304_MONOMER | -
L-homoserine:NADP+ oxidoreductase | H(+) + L-aspartate 4-semialdehyde + NADPH <=> L-homoserine zwitterion + NADP(+) | intracellular | 1.1.1.3 | Alide_0015 or Alide_3272 or MetaCyc_GHGY_15_MONOMER or MetaCyc_GHGY_3321_MONOMER | -
D-Glycerate:NADP+ 2-oxidoreductase | H(+) + 3-hydroxypyruvate + NADPH <=> D-glycerate + NADP(+) | intracellular | 1.1.1.79, 1.1.1.81, 1.1.1.92 | Alide_3101 or Alide_3796 or Alide_0994 or Alide_2376 or MetaCyc_GHGY_3150_MONOMER | -
D-Glycerate:NAD+ 2-oxidoreductase | H(+) + NADH(2-) + 3-hydroxypyruvate <=> D-glycerate + NAD(+) | intracellular | 1.1.1.26, 1.1.1.29, 1.1.1.79, 1.1.1.81 | Alide_0994 or Alide_2376 or Alide_3101 or Alide_3796 | -
ATP:(R)-glycerate 2-phosphotransferase | H(+) + 2-phospho-D-glycerate + ADP <=> D-glycerate + ATP | intracellular | 2.7.1.165, 2.7.1.31 | MetaCyc_GHGY_3150_MONOMER | -
ATP:(R)-glycerate 3-phosphotransferase | H(+) + 3-phospho-D-glycerate + ADP <=> D-glycerate + ATP | intracellular | 2.7.1.31 | MetaCyc_GHGY_3150_MONOMER | -
3-Phospho-D-glycerate:NAD+ 2-oxidoreductase | H(+) + NADH(2-) + 3-phospho-hydroxypyruvate <=> 3-phospho-D-glycerate + NAD(+) | intracellular | 1.1.1.95 | Alide_0349 or Alide_0949 or Alide_2176 or MetaCyc_GHGY_957_MONOMER | -
2-Phospho-D-glycerate 2,3-phosphomutase | 3-phospho-D-glycerate <=> 2-phospho-D-glycerate | intracellular | 5.4.2.1, 5.4.2.4 | Alide_0589 or Alide_3438 or MetaCyc_GHGY_595_MONOMER or MetaCyc_GHGY_808_MONOMER or MetaCyc_GHGY_2527_MONOMER or MetaCyc_GHGY_3397_MONOMER or MetaCyc_GHGY_3959_MONOMER | -
dihydrolipoylprotein:NAD+ oxidoreductase | H(+) + NADH(2-) + lipoylprotein <=> dihydrolipoylprotein + NAD(+) | intracellular | 1.8.1.4 | Alide_0631 or Alide_2228 or Alide_2406 or Alide_2668 | -
S-aminomethyldihydrolipoylprotein:(6S)-tetrahydrofolate aminomethyltransferase (ammonia-forming) | NH4(+) + dihydrolipoylprotein + (6R)-5,10-methylenetetrahydrofolate <=> (6S)-5,6,7,8-tetrahydrofolate + S(8)-aminomethyldihydrolipoylprotein | intracellular | 2.1.2.10 | Alide_2347 or Alide_1929 | -
glycine:lipoylprotein oxidoreductase (decarboxylating and acceptor-aminomethylating) | CO(2) + S(8)-aminomethyldihydrolipoylprotein <=> glycine + lipoylprotein | intracellular | 1.4.4.2 | Alide_2349 | -
5,10-Methylenetetrahydrofolate:glycine hydroxymethyltransferase | (6R)-5,10-methylenetetrahydrofolate + H2O + glycine <=> L-serine + (6S)-5,6,7,8-tetrahydrofolate | intracellular | 2.1.2.1 | Alide_1929 or Alide_2347 or MetaCyc_GHGY_1957_MONOMER | -
O-phospho-L-serine phosphohydrolase | H2O + O-phospho-L-serine <=> L-serine + phosphate | intracellular | 3.1.3.2, 3.1.3.26, 3.1.3.3, 3.1.3.8 | Alide_1306 or MetaCyc_GHGY_1319_MONOMER | -
L-serine ammonia-lyase | NH4(+) + pyruvate <=> L-serine | intracellular | 4.2.1.13, 4.3.1.15, 4.3.1.17, 4.3.1.19 | Alide_0131 or Alide_0114 or Alide_0804 or Alide_2137 or Alide_3896 or MetaCyc_GHGY_131_MONOMER | -
CDP-diacylglycerol:L-serine 3-phosphatidyltransferase | H(+) + CMP + 3-sn-phosphatidyl-L-serine <=> a CDP-diacylglycerol + L-serine | intracellular | 2.7.8.8 | Alide_0095 or Alide_1764 or MetaCyc_GHGY_95_MONOMER or MetaCyc_GHGY_1789_MONOMER | -
L-serine hydro-lyase [adding 1-C-(indol-3-yl)glycerol 3-phosphate; L-tryptophan and glyceraldehyde-3-phosphate-forming] | H2O + D-glyceraldehyde 3-phosphate + L-tryptophan zwitterion <=> L-serine + (1S,2R)-1-C-(indol-3-yl)glycerol 3-phosphate(2-) | intracellular | 4.2.1.20 | Alide_2562 or Alide_3147 or Alide_3148 or MetaCyc_GHGY_3197_MONOMER | -
L-Serine:glyoxylate aminotransferase | L-serine + glyoxylate <=> glycine + 3-hydroxypyruvate | intracellular | 2.6.1.45 | Alide_1929 | -
glycine:oxygen oxidoreductase (deaminating) | H2O + glycine + dioxygen <=> NH4(+) + hydrogen peroxide + glyoxylate | intracellular | 1.4.3.19, 1.4.3.3 | MetaCyc_GHGY_1810_MONOMER | -
L-threonine ammonia-lyase (2-oxobutanoate-forming) | NH4(+) + 2-oxobutanoate <=> L-threonine zwitterion | intracellular | 4.3.1.19 | Alide_0114 or Alide_0804 or Alide_2137 or Alide_3896 or MetaCyc_GHGY_114_MONOMER | -
O-phospho-L-homoserine phosphate-lyase (adding water;L-threonine-forming) | O-phosphonato-L-homoserine(2-) + H2O <=> L-threonine zwitterion + phosphate | intracellular | 4.2.3.1, 4.2.99.2 | Alide_3269 or MetaCyc_GHGY_3318_MONOMER | -
L-threonine:NAD+ oxidoreductase | 2 H(+) + NADH(2-) + L-2-amino-3-oxobutanoate <=> L-threonine zwitterion + NAD(+) | intracellular | 1.1.1.103 | - | -
R08557 | H(+) + NADH(2-) + betaine aldehyde <=> NAD(+) + choline | intracellular | 1.1.1.-, 1.1.1.1, 1.1.99.1 | Alide_0382 or Alide_2946 or Alide_3804 or Alide_3809 | -
choline:acceptor 1-oxidoreductase | choline + an oxidized electron acceptor <=> AH2 + betaine aldehyde | intracellular | 1.1.99.1 | Alide_0382 or Alide_2946 or Alide_3804 or Alide_3809 or MetaCyc_GHGY_382_MONOMER or MetaCyc_GHGY_3858_MONOMER | -
R08558 | H(+) + betaine aldehyde + NADPH <=> NADP(+) + choline | intracellular | 1.1.1.-, 1.1.1.1 | Alide_0382 or Alide_2946 or Alide_3804 or Alide_3809 | -
p-cumic alcohol:NAD+ oxidoreductase | H2O + betaine aldehyde + NAD(+) <=> 2 H(+) + NADH(2-) + betaine | intracellular | 1.2.1.3, 1.2.1.8 | MetaCyc_GHGY_3168_MONOMER | -
Trimethylaminoacetate:L-homosysteine S-methyltransferase | homocysteine zwitterion + betaine <=> N,N-dimethylglycine zwitterion + L-methionine zwitterion | intracellular | 2.1.1.5 | Alide_0117 or Alide_0204 or Alide_1896 | -
D-serine ammonia-lyase | NH4(+) + pyruvate <=> D-serine zwitterion | intracellular | 4.3.1.18 | Alide_2201 or MetaCyc_GHGY_2233_MONOMER | -
aminoacetone:oxygen oxidoreductase(deaminating) | NH4(+) + hydrogen peroxide + methylglyoxal <=> ammonioacetone + H2O + dioxygen | intracellular | 1.4.3.21, 1.4.3.4 | - | -
sarcosine:oxygen oxidoreductase (demethylating) | H2O + sarcosine + dioxygen <=> hydrogen peroxide + glycine + formaldehyde | intracellular | 1.5.3.1 | MetaCyc_GHGY_1905_MONOMER | -
L-cystathionine cysteine-lyase (deaminating; 2-oxobutanoate-forming) | H2O + L-cystathionine dizwitterion <=> NH4(+) + 2-oxobutanoate + L-cysteine zwitterion | intracellular | 4.4.1.1 | MetaCyc_GHGY_3792_MONOMER | -
L-serine hydro-lyase (adding homocysteine; L-cystathionine-forming) | H2O + L-cystathionine dizwitterion <=> homocysteine zwitterion + L-serine | intracellular | 4.2.1.22 | MetaCyc_GHGY_2862_MONOMER or MetaCyc_GHGY_3792_MONOMER | -
3-Phosphoserine:2-oxoglutarate aminotransferase | 2-oxoglutarate + O-phospho-L-serine <=> 3-phospho-hydroxypyruvate + L-glutamate | intracellular | 2.6.1.52 | Alide_1854 or MetaCyc_GHGY_1881_MONOMER | -
Creatine amidinohydrolase | H2O + creatine zwitterion <=> urea + sarcosine | intracellular | 3.5.3.3 | - | -

Genes: Alide_0589, Alide_3438, MetaCyc_GHGY_595_MONOMER, MetaCyc_GHGY_808_MONOMER, MetaCyc_GHGY_2527_MONOMER, MetaCyc_GHGY_3397_MONOMER, MetaCyc_GHGY_3959_MONOMER, Alide_0382, Alide_2946, Alide_3804, Alide_3809, MetaCyc_GHGY_382_MONOMER, MetaCyc_GHGY_3858_MONOMER, Alide_0349, Alide_0949, Alide_2176, MetaCyc_GHGY_957_MONOMER, Alide_0994, Alide_2376, Alide_3101, Alide_3796, Alide_2123, MetaCyc_GHGY_2154_MONOMER, Alide_1854, MetaCyc_GHGY_1881_MONOMER, Alide_1306, MetaCyc_GHGY_1319_MONOMER, Alide_1929, Alide_2347, MetaCyc_GHGY_1957_MONOMER, Alide_0114, Alide_0804, Alide_2137, Alide_3896, MetaCyc_GHGY_114_MONOMER, Alide_3269, MetaCyc_GHGY_3318_MONOMER, Alide_3143, MetaCyc_GHGY_3192_MONOMER, Alide_0131, MetaCyc_GHGY_131_MONOMER, Alide_1291, MetaCyc_GHGY_1304_MONOMER, Alide_2349, Alide_0015, Alide_3272, MetaCyc_GHGY_15_MONOMER, MetaCyc_GHGY_3321_MONOMER, Alide_2201, MetaCyc_GHGY_2233_MONOMER, MetaCyc_GHGY_3150_MONOMER, Alide_0631, Alide_2228, Alide_2406, Alide_2668, Alide_0095, Alide_1764, MetaCyc_GHGY_95_MONOMER, MetaCyc_GHGY_1789_MONOMER, Alide_2562, Alide_3147, Alide_3148, MetaCyc_GHGY_3197_MONOMER, Alide_0117, Alide_0204, Alide_1896, MetaCyc_GHGY_1810_MONOMER, MetaCyc_GHGY_3168_MONOMER, MetaCyc_GHGY_1905_MONOMER, MetaCyc_GHGY_3792_MONOMER, MetaCyc_GHGY_2862_MONOMER